Purine metabolism in Limosilactobacillus fermentum IFO 3956
Subsystem of Lactobacillus fermentum IFO 3956 (Tjmoutinho/Lactobacillus), a genome-scale metabolic model of Limosilactobacillus fermentum IFO 3956. It holds 48 reactions and 45 genes.
The model file names no subsystems; reactions are grouped by the subsystem or pathway that their identifiers have in BiGG, VMH, KEGG or MetaCyc, so a group may be only a fragment of its pathway.

reaction | equation | compartment | EC | gene rule | PMID
ATP phosphohydrolase (protein-secreting) | H2O + ATP -> ADP + Phosphate + H+ | cytosol | 3.6.1.15, 3.6.1.3, 3.6.1.5 | 334390_._5_._peg_._1822 or 334390_._5_._peg_._198 | -
guanosine-3',5'-bis(diphosphate) 3'-diphosphohydrolase | H2O + Guanosine 3',5'-bis(diphosphate) -> PPi + GDP | cytosol | 3.1.7.2 | 334390_._5_._peg_._893 | -
ATP:AMP phosphotransferase | ATP + AMP + H+ <-> 2 ADP | cytosol | 2.7.4.3 | 334390_._5_._peg_._1640 | -
2'-Deoxyguanosine 5'-triphosphate:oxydized-thioredoxin 2'-oxidoreductase | GTP + trdrd -> H2O + dGTP + trdox | cytosol | 1.17.4.2 | 334390_._5_._peg_._1501 | -
ATP:dGDP phosphotransferase | ATP + dGDP <-> ADP + dGTP | cytosol | 2.7.4.6 | 334390_._5_._peg_._1114 | -
ATP:deoxyguanosine 5'-phosphotransferase | ATP + Deoxyguanosine <-> ADP + H+ + dGMP | cytosol | 2.7.1.113 | ((334390_._5_._peg_._1470 or 334390_._5_._peg_._1687) and (334390_._5_._peg_._1470 or 334390_._5_._peg_._1687)) or (334390_._5_._peg_._1470 or 334390_._5_._peg_._1687) | -
ATP:(d)GMP phosphotransferase | ATP + H+ + dGMP <-> ADP + dGDP | cytosol | 2.7.4.12, 2.7.4.8 | 334390_._5_._peg_._1378 or 334390_._5_._peg_._1378 | -
Adenosine ribohydrolase | H2O + Adenosine <-> D-Ribose + Adenine | cytosol | 3.2.2.1, 3.2.2.7, 3.2.2.8 | 334390_._5_._peg_._1879 | -
Xanthosine ribohydrolase | H2O + Xanthosine <-> D-Ribose + XAN | cytosol | 3.2.2.1, 3.2.2.8 | 334390_._5_._peg_._1879 | -
Inosine ribohydrolase | H2O + Inosine <-> D-Ribose + HYXN | cytosol | 3.2.2.1, 3.2.2.2, 3.2.2.8 | 334390_._5_._peg_._1879 | -
Guanosine ribohydrolase | H2O + Guanosine <-> D-Ribose + Guanine | cytosol | 3.2.2.1, 3.2.2.8 | 334390_._5_._peg_._1879 | -
GMP:diphosphate 5-phospho-alpha-D-ribosyltransferase | PRPP + Guanine -> PPi + H+ + GMP | cytosol | 2.4.2.22, 2.4.2.7, 2.4.2.8 | 334390_._5_._peg_._243 | -
inosine-5'-phosphate:NADP+ oxidoreductase (aminating) | NADPH + 2 H+ + GMP -> NADP + NH3 + IMP | cytosol | 1.6.6.8, 1.7.1.7 | 334390_._5_._peg_._43 or 334390_._5_._peg_._44 | -
IMP:L-aspartate ligase (GDP-forming) | GTP + L-Aspartate + IMP -> Phosphate + GDP + 2 H+ + Adenylosuccinate | cytosol | 6.3.4.4 | 334390_._5_._peg_._45 | -
N6-(1,2-dicarboxyethyl)AMP AMP-lyase (fumarate-forming) | Adenylosuccinate <-> AMP + Fumarate | cytosol | 4.3.2.2 | 334390_._5_._peg_._125 or 334390_._5_._peg_._125 | -
1-(5'-Phosphoribosyl)-5-amino-4-(N-succinocarboxamide)-imidazole AMP-lyase | SAICAR <-> H+ + Fumarate + AICAR | cytosol | 4.3.2.2 | 334390_._5_._peg_._125 or 334390_._5_._peg_._125 | -
10-Formyltetrahydrofolate:5'-phosphoribosyl-5-amino-4-imidazolecarboxamide formyltransferase | 10-Formyltetrahydrofolate + AICAR <-> Tetrahydrofolate + FAICAR | cytosol | 2.1.2.3 | 334390_._5_._peg_._137 and 334390_._5_._peg_._137 | -
10-Formyltetrahydrofolate:5'-phosphoribosylglycinamide formyltransferase | 10-Formyltetrahydrofolate + GAR <-> H+ + Tetrahydrofolate + N-Formyl-GAR | cytosol | 2.1.2.2 | 334390_._5_._peg_._136 or 334390_._5_._peg_._136 | -
5'-Phosphoribosylformylglycinamide:L-glutamine amido-ligase (ADP-forming) | H2O + ATP + L-Glutamine + N-Formyl-GAR -> ADP + Phosphate + L-Glutamate + H+ + 5'-Phosphoribosylformylglycinamidine | cytosol | 6.3.5.3 | 334390_._5_._peg_._131 and 334390_._5_._peg_._132 and 334390_._5_._peg_._133 | -
2-(Formamido)-N1-(5-phosphoribosyl)acetamidine cyclo-ligase (ADP-forming) | ATP + 5'-Phosphoribosylformylglycinamidine <-> ADP + Phosphate + H+ + AIR | cytosol | 6.3.3.1 | 334390_._5_._peg_._135 or 334390_._5_._peg_._135 | -
IMP 1,2-hydrolase (decyclizing) | H2O + IMP <-> FAICAR | cytosol | 2.1.2.3, 3.5.4.10 | 334390_._5_._peg_._137 and 334390_._5_._peg_._137 | -
IMP:NAD+ oxidoreductase | H2O + NAD + IMP <-> NADH + H+ + XMP | cytosol | 1.1.1.205 | 334390_._5_._peg_._85 | -
ATP:GMP phosphotransferase | ATP + H+ + GMP <-> ADP + GDP | cytosol | 2.7.4.8 | 334390_._5_._peg_._1378 or 334390_._5_._peg_._1378 | -
Guanine aminohydrolase | H2O + H+ + Guanine -> NH3 + XAN | cytosol | 3.5.4.3 | 334390_._5_._peg_._1122 | -
XMP:pyrophosphate phosphoribosyltransferase | PRPP + XAN -> PPi + H+ + XMP | cytosol | 2.4.2.22, 2.4.2.8 | 334390_._5_._peg_._243 or 334390_._5_._peg_._1624 | -
IMP:diphosphate phospho-D-ribosyltransferase | PRPP + HYXN -> PPi + H+ + IMP | cytosol | 2.4.2.8 | 334390_._5_._peg_._243 | -
AMP:diphosphate phospho-D-ribosyltransferase | PRPP + Adenine -> PPi + AMP + H+ | cytosol | 2.4.2.7, 2.4.2.8 | 334390_._5_._peg_._1017 or 334390_._5_._peg_._676 | -
5-phosphoribosylamine:diphosphate phospho-alpha-D-ribosyltransferase (glutamate-amidating) | H2O + L-Glutamine + PRPP -> PPi + L-Glutamate + H+ + 5-Phosphoribosylamine | cytosol | 2.4.2.14 | 334390_._5_._peg_._134 | -
5-Phospho-D-ribosylamine:glycine ligase (ADP-forming) | ATP + Glycine + 5-Phosphoribosylamine -> ADP + Phosphate + H+ + GAR | cytosol | 6.3.4.13 | 334390_._5_._peg_._138 | -
ATP:GDP phosphotransferase | ATP + GDP <-> ADP + GTP | cytosol | 2.7.4.6 | 334390_._5_._peg_._1114 | -
1-(5-Phosphoribosyl)-5-amino-4-carboxyimidazole:L-aspartate ligase (ADP-forming) | ATP + L-Aspartate + 5'-Phosphoribosyl-4-carboxy-5-aminoimidazole -> ADP + Phosphate + H+ + SAICAR | cytosol | 6.3.2.6 | 334390_._5_._peg_._130 or 334390_._5_._peg_._135 | -
ATP:IDP phosphotransferase | ATP + IDP <-> ADP + ITP | cytosol | 2.7.4.6 | 334390_._5_._peg_._1114 | -
ADPribose ribophosphohydrolase | H2O + ADPribose -> AMP + 2 H+ + ribose-5-phosphate | cytosol | 3.6.1.-, 3.6.1.13, 3.6.1.21 | 334390_._5_._peg_._1302 or 334390_._5_._peg_._630 | -
ATP:deoxyadenosine 5'-phosphotransferase | ATP + Deoxyadenosine <-> ADP + H+ + dAMP | cytosol | 2.7.1.76 | (334390_._5_._peg_._1470 or 334390_._5_._peg_._1687) and (334390_._5_._peg_._1470 or 334390_._5_._peg_._1687) | -
ATP:dAMP phosphotransferase | ATP + H+ + dAMP <-> ADP + dADP | cytosol | 2.7.4.11, 2.7.4.3 | 334390_._5_._peg_._1640 | -
ATP:dADP phosphotransferase | ATP + dADP <-> ADP + dATP | cytosol | 2.7.4.6 | 334390_._5_._peg_._1114 | -
2'-Deoxyadenosine 5'-diphosphate:oxidized-thioredoxin 2'-oxidoreductase | ADP + trdrd -> H2O + dADP + trdox | cytosol | 1.17.4.1 | (334390_._5_._peg_._1846 or 334390_._5_._peg_._1847 or 334390_._5_._peg_._310) and (334390_._5_._peg_._1848 or 334390_._5_._peg_._311) and (334390_._5_._peg_._1849 or 334390_._5_._peg_._1935) | -
ATP:GTP 3'-diphosphotransferase | ATP + GTP <-> AMP + 2 H+ + Guanosine 5'-triphosphate,3'-diphosphate | cytosol | 2.7.6.5 | 334390_._5_._peg_._893 or (334390_._5_._peg_._1811 or 334390_._5_._peg_._605) | -
ATP:adenosine 5'-phosphotransferase | ATP + Adenosine <-> ADP + AMP + H+ | cytosol | 2.7.1.20, 2.7.1.74 | 334390_._5_._peg_._1440 | -
2'-Deoxyguanosine 5'-diphosphate:oxidized-thioredoxin 2'-oxidoreductase | GDP + trdrd -> H2O + dGDP + trdox | cytosol | 1.17.4.1 | (334390_._5_._peg_._1846 or 334390_._5_._peg_._1847 or 334390_._5_._peg_._310) and (334390_._5_._peg_._1848 or 334390_._5_._peg_._311) and (334390_._5_._peg_._1849 or 334390_._5_._peg_._1935) | -
ATP:carbamate phosphotransferase | ATP + CO2 + NH3 <-> ADP + 2 H+ + Carbamoylphosphate | cytosol | 2.7.2.2 | 334390_._5_._peg_._330 | -
5-Hydroxyisourate amidohydrolase | H2O + 5-Hydroxyisourate -> H+ + 5-Hydroxy-2-oxo-4-ureido-2,5-dihydro-1H-imidazole-5-carboxylate | cytosol | 3.5.2.17 | 334390_._5_._peg_._1328 | -
rxn04457 | 5-Hydroxy-2-oxo-4-ureido-2,5-dihydro-1H-imidazole-5-carboxylate -> CO2 + (R)-Allantoin | cytosol | - | - | -
allantoate amidinohydrolase (decarboxylating) | H2O + 2 H+ + Allantoate -> CO2 + NH3 + Ureidoglycine | cytosol | 3.5.3.9 | 334390_._5_._peg_._179 | -
Ureidoglycine aminohydrolase | H2O + Ureidoglycine <-> NH3 + Ureidoglycolate | cytosol | 3.5.3.-, 3.5.3.26 | 334390_._5_._peg_._179 | -
(S)-Ureidoglycolate:NADP+ oxidoreductase | NADP + Ureidoglycolate <-> NADPH + H+ + Oxalurate | cytosol | 1.1.1.154 | 334390_._5_._peg_._182 or 334390_._5_._peg_._182 | -
(S)-Ureidoglycolate:NAD+ oxidoreductase | NAD + Ureidoglycolate <-> NADH + H+ + Oxalurate | cytosol | 1.1.1.154, 1.1.1.350 | 334390_._5_._peg_._182 or 334390_._5_._peg_._182 | -
2'-Deoxyadenosine 5'-triphosphate:oxydized-thioredoxin 2'-oxidoreductase | ATP + trdrd -> H2O + dATP + trdox | cytosol | 1.17.4.2 | 334390_._5_._peg_._1501 | -

Genes: 334390_._5_._peg_._243, 334390_._5_._peg_._1822, 334390_._5_._peg_._198, 334390_._5_._peg_._125, 334390_._5_._peg_._893, 334390_._5_._peg_._43, 334390_._5_._peg_._44, 334390_._5_._peg_._1640, 334390_._5_._peg_._1501, 334390_._5_._peg_._182, 334390_._5_._peg_._1470, 334390_._5_._peg_._1687, 334390_._5_._peg_._1879, 334390_._5_._peg_._1017, 334390_._5_._peg_._676, 334390_._5_._peg_._134, 334390_._5_._peg_._1114, 334390_._5_._peg_._45, 334390_._5_._peg_._1378, 334390_._5_._peg_._130, 334390_._5_._peg_._135, 334390_._5_._peg_._1624, 334390_._5_._peg_._137, 334390_._5_._peg_._1302, 334390_._5_._peg_._630, 334390_._5_._peg_._179, 334390_._5_._peg_._138, 334390_._5_._peg_._1846, 334390_._5_._peg_._1847, 334390_._5_._peg_._310, 334390_._5_._peg_._1848, 334390_._5_._peg_._311, 334390_._5_._peg_._1849, 334390_._5_._peg_._1935, 334390_._5_._peg_._1811, 334390_._5_._peg_._605, 334390_._5_._peg_._85, 334390_._5_._peg_._131, 334390_._5_._peg_._132, 334390_._5_._peg_._133, 334390_._5_._peg_._1440, 334390_._5_._peg_._330, 334390_._5_._peg_._1328, 334390_._5_._peg_._1122, 334390_._5_._peg_._136